Generated by homology with MetaCyc database (JunGeng/Microbiota-D3): 4-aminobutanoate degradation V
Organism: Ruminococcaceae bacterium D16
3 reactions and 3 genes.

1. butyryl-CoA dehydrogenase;butanoyl-CoA dehydrogenase (BUTYRYL-COA-DEHYDROGENASE-RXN), EC 1.3.8.1
   butanoyl-CoA + ETF-Oxidized + H+ <-> crotonyl-CoA + ETF-Reduced  (system)
   Genes: WP_008981913.1
   Evidence: PMID 13130521, 13319294, 13130522, 7601336

2. 4-hydroxybutyrate coenzyme A transferase;4-hydroxybutyrate CoA-transferase (RXN-8889)
   4-hydroxybutanoate + acetyl-CoA -> 4-hydroxybutanoyl-CoA + acetate  (system)
   Genes: WP_008980052.1

3. acetate CoA-transferase (R11-RXN), EC 2.8.3.1, 2.8.3.8
   acetate + butanoyl-CoA <-> acetyl-CoA + butanoate  (system)
   Genes: WP_008980191.1

Genes: WP_008980052.1, WP_008981913.1, WP_008980191.1